One subsystem of AGORA2 Staphylococcus aureus subsp aureus H19, a genome-scale metabolic model of Staphylococcus aureus subsp aureus H19, version 2.01: 7 reactions and 5 genes.

- 2-trans,6-trans,10-trans-geranylgeranyl diphosphate(3-) + Isopentenyl diphosphate => all-trans-Pentaprenyl diphosphate + Diphosphate in the cytosol. geranylgeranyltranstransferase (EC 2.5.1.81), encoded by SAUG_RS15480 or SAUG_RS15490. MetaNetX MNXR71442.
- Isopentenyl diphosphate + all-trans-Pentaprenyl diphosphate => all-trans-Hexaprenyl diphosphate + Diphosphate in the cytosol. trans-pentaprenyltranstransferase (EC 2.5.1.90), encoded by SAUG_RS15480 or SAUG_RS15490. MetaNetX MNXR74519.
- all-trans-Hexaprenyl diphosphate + Isopentenyl diphosphate => all-trans-Heptaprenyl diphosphate + Diphosphate in the cytosol. trans-hexaprenyltranstransferase (EC 2.5.1.30), encoded by SAUG_RS15480 and SAUG_RS15490. MetaNetX MNXR69238.
- all-trans-Heptaprenyl diphosphate + Isopentenyl diphosphate => all-trans-Octaprenyl diphosphate + Diphosphate in the cytosol. all-trans-Heptaprenyltransferase (EC 2.5.1.90), no gene assigned. MetaNetX MNXR74518.
- 2-C-methyl-D-erythritol 4-phosphate + CTP + H+ => 4-(cytidine 5-diphospho)-2-C-methyl-D-erythritol + Diphosphate in the cytosol. 2-C-methyl-D-erythritol 4-phosphate cytidylyltransferase (EC 2.7.7.60), encoded by SAUG_RS09600 or SAUG_RS09625. MetaNetX MNXR69431.
- 4-(cytidine 5-diphospho)-2-C-methyl-D-erythritol + ATP => 2-phospho-4-(cytidine 5-diphospho)-2-C-methyl-D-erythritol + ADP + H+ in the cytosol. 4-(cytidine 5-diphospho)-2-C-methyl-D-erythritol kinase (EC 2.7.1.148), encoded by SAUG_RS10795. MetaNetX MNXR1102.
- Farnesyl diphosphate + 4 Isopentenyl diphosphate => all-trans-Heptaprenyl diphosphate + 4 Diphosphate in the cytosol. prenyl transferase (EC 2.5.1.30), no gene assigned.

Genes: SAUG_RS10795, SAUG_RS15480, SAUG_RS15490, SAUG_RS09600, SAUG_RS09625

Subsystem: Terpenoid backbone biosynthesis